One subsystem of Path2Models BMID000000142345, a genome-scale metabolic model of Helicobacter cinaedi (strain PAGU611): 12 reactions and 11 genes.
The model assigns no subsystems; reactions are grouped by the KEGG pathway of their KEGG reaction, so a group may be only a fragment of its pathway. Arrows are two-way because the pipeline did not curate directions.

1. D-fructose-1,6-bisphosphate D-glyceraldehyde-3-phosphate-lyase (glycerone-phosphate-forming), EC 4.1.2.13
   D-fructofuranose 1,6-bisphosphate(4-) ⇌ D-glyceraldehyde 3-phosphate + glycerone phosphate  (intracellular)
   Genes: HCN_RS06215

2. Sedoheptulose-7-phosphate:D-glyceraldehyde-3-phosphate glycolaldehyde transferase, EC 2.2.1.1
   sedoheptulose 7-phosphate(2-) + D-glyceraldehyde 3-phosphate ⇌ D-xylulose 5-phosphate(2-) + D-ribose 5-phosphate  (intracellular)
   Genes: HCN_RS00085 or HCN_RS00090 or HCN_RS03875 or tkt

3. ATP:D-ribose-5-phosphate diphosphotransferase, EC 2.7.6.1
   H(+) + AMP + 5-phosphoribosyl diphosphate ⇌ ATP + D-ribose 5-phosphate  (intracellular)
   Genes: HCN_RS03230

4. D-ribose-5-phosphate aldose-ketose-isomerase, EC 5.3.1.20, 5.3.1.6
   D-ribulose 5-phosphate(2-) ⇌ D-ribose 5-phosphate  (intracellular)
   Genes: rpiB

5. D-Ribose 1,5-phosphomutase, EC 5.4.2.2, 5.4.2.7
   alpha-D-ribose 1-phosphate(2-) ⇌ D-ribose 5-phosphate  (intracellular)
   Genes: HCN_RS01585

6. D-Ribulose-5-phosphate 3-epimerase, EC 5.1.3.1
   D-xylulose 5-phosphate(2-) ⇌ D-ribulose 5-phosphate(2-)  (intracellular)
   Genes: rpe

7. D-Fructose 6-phosphate:D-glyceraldehyde-3-phosphate glycolaldehyde transferase, EC 2.2.1.1
   D-xylulose 5-phosphate(2-) + D-erythrose 4-phosphate(2-) ⇌ D-glyceraldehyde 3-phosphate + beta-D-fructofuranose 6-phosphate(2-)  (intracellular)
   Genes: HCN_RS00085 or HCN_RS00090 or HCN_RS03875 or tkt

8. D-Fructose-1,6-bisphosphate 1-phosphohydrolase, EC 3.1.3.11
   H2O + D-fructofuranose 1,6-bisphosphate(4-) ⇌ beta-D-fructofuranose 6-phosphate(2-) + phosphate  (intracellular)
   Genes: HCN_RS02140

9. alpha-D-Glucose 6-phosphate ketol-isomerase, EC 5.3.1.9
   beta-D-fructofuranose 6-phosphate(2-) ⇌ alpha-D-glucose 6-phosphate(2-)  (intracellular)
   Genes: HCN_RS07500

10. alpha-D-Glucose 6-phosphate ketol-isomerase, EC 5.1.3.15, 5.3.1.9
   alpha-D-glucose 6-phosphate(2-) ⇌ beta-D-glucose 6-phosphate(2-)  (intracellular)
   Genes: HCN_RS07500

11. ATP:D-fructose-6-phosphate 1-phosphotransferase, EC 2.7.1.11
   H(+) + D-fructofuranose 1,6-bisphosphate(4-) + ADP ⇌ ATP + beta-D-fructofuranose 6-phosphate(2-)  (intracellular)
   Genes: HCN_RS02140

12. ADP:D-fructose-6-phosphate 1-phosphotransferase, EC 2.7.1.146
   H(+) + AMP + D-fructofuranose 1,6-bisphosphate(4-) ⇌ ADP + beta-D-fructofuranose 6-phosphate(2-)  (intracellular)
   Genes: HCN_RS02140

Genes: HCN_RS06215, HCN_RS02140, HCN_RS07500, HCN_RS03230, HCN_RS00085, HCN_RS00090, HCN_RS03875, tkt, rpiB, rpe, HCN_RS01585

Subsystem: Pentose phosphate pathway